Zeatin biosynthesis in Parachlamydia acanthamoebae (strain UV7)
Subsystem of Path2Models BMID000000141806, a genome-scale metabolic model of Parachlamydia acanthamoebae (strain UV7). It holds 1 reaction and 1 gene.
The model assigns no subsystems; reactions are grouped by the KEGG pathway of their KEGG reaction, so a group may be only a fragment of its pathway. Arrows are two-way because the pipeline did not curate directions.

1. delta2-isopentenyl-diphosphate:tRNA isopentenyltransferase (MNXR59223_i), EC 2.5.1.75, 2.5.1.8
   Dimethylallyl diphosphate + polynucleotide <-> diphosphate(3-) + tRNA containing 6-isopentenyladenosine  (intracellular)
   Genes: PUV_13420